A KEGG organism pathway
Organism: Mycoplasmoides gallisepticum S6 (Prokaryotes > Bacteria > Mycoplasmatota > Mycoplasmoides)
The steps and any description are KEGG's general ones. This genome's genes are matched to them by orthology.

## Reactions
* 1-Acyl-sn-glycerol 3-phosphate => Phosphatidate. Phosphatidate + CoA <=> 1-Acyl-sn-glycerol 3-phosphate + Acyl-CoA (R02241, EC 2.3.1.51). Catalysed by 1-acyl-sn-glycerol-3-phosphate acyltransferase: plsC (GCW_02265).
* Glycerol => sn-Glycerol 3-phosphate. ATP + Glycerol <=> ADP + sn-Glycerol 3-phosphate (R00847, EC 2.7.1.30). Catalysed by glycerol kinase: glpK (GCW_90066).
* Acyl phosphate + sn-Glycerol 3-phosphate => 1-Acyl-sn-glycerol 3-phosphate. Acyl phosphate + sn-Glycerol 3-phosphate <=> 1-Acyl-sn-glycerol 3-phosphate + Orthophosphate (R12241, EC 2.3.1.275). Catalysed by acyl phosphate:glycerol-3-phosphate acyltransferase: GCW_02175.
* D-Glyceraldehyde <=> D-Glycerate. D-Glyceraldehyde + NAD+ + H2O <=> D-Glycerate + NADH + H+ (R01752, EC 1.2.1.3). Catalysed by aldehyde dehydrogenase (NAD+): GCW_04000.
* Acyl-[acyl-carrier protein] => Acyl phosphate. Acyl-[acyl-carrier protein] + Orthophosphate <=> Acyl phosphate + Acyl-carrier protein (R12240, EC 2.3.1.274). Catalysed by phosphate acyltransferase: plsX (GCW_02795).

The pathway described above: Glycerolipid metabolism - Mycoplasmoides gallisepticum S6
KEGG pathway mgz00561
Class: Metabolism > Lipid metabolism
